Metabolic pathways - Caulobacter sp. FWC26 (part 2 of 8)
KEGG pathway cauf01100
Organism: Caulobacter sp. FWC26 (Prokaryotes > Bacteria > Alphaproteobacteria > Caulobacter)
Projected from a reference pathway through KEGG orthologs, so not all of it need apply to this organism.
Only part of this genome's gene assignments is listed here.

De novo purine biosynthesis, PRPP + glutamine => IMP (module M00048, complete in this genome)
(6) Aminoimidazole ribotide <=> 5-Carboxyamino-1-(5-phospho-D-ribosyl)imidazole. ATP + Aminoimidazole ribotide + HCO3- <=> ADP + Orthophosphate + 5-Carboxyamino-1-(5-phospho-D-ribosyl)imidazole (R07404, EC 6.3.4.18). Catalysed by 5-(carboxyamino)imidazole ribonucleotide synthase: CSW63_20125.
(7) 5-Carboxyamino-1-(5-phospho-D-ribosyl)imidazole <=> 1-(5-Phospho-D-ribosyl)-5-amino-4-imidazolecarboxylate (R07405, EC 5.4.99.18). Catalysed by 5-(carboxyamino)imidazole ribonucleotide mutase: purE (CSW63_20130).
(8) 1-(5-Phospho-D-ribosyl)-5-amino-4-imidazolecarboxylate <=> 1-(5'-Phosphoribosyl)-5-amino-4-(N-succinocarboxamide)-imidazole. ATP + 1-(5-Phospho-D-ribosyl)-5-amino-4-imidazolecarboxylate + L-Aspartate <=> ADP + Orthophosphate + 1-(5'-Phosphoribosyl)-5-amino-4-(N-succinocarboxamide)-imidazole (R04591, EC 6.3.2.6). Catalysed by phosphoribosylaminoimidazole-succinocarboxamide synthase: CSW63_16955, CSW63_19940.
(9) 1-(5'-Phosphoribosyl)-5-amino-4-(N-succinocarboxamide)-imidazole <=> 1-(5'-Phosphoribosyl)-5-amino-4-imidazolecarboxamide. 1-(5'-Phosphoribosyl)-5-amino-4-(N-succinocarboxamide)-imidazole <=> Fumarate + 1-(5'-Phosphoribosyl)-5-amino-4-imidazolecarboxamide (R04559, EC 4.3.2.2). Catalysed by adenylosuccinate lyase: CSW63_16935.
(10) 1-(5'-Phosphoribosyl)-5-amino-4-imidazolecarboxamide <=> 1-(5'-Phosphoribosyl)-5-formamido-4-imidazolecarboxamide. 10-Formyltetrahydrofolate + 1-(5'-Phosphoribosyl)-5-amino-4-imidazolecarboxamide <=> Tetrahydrofolate + 1-(5'-Phosphoribosyl)-5-formamido-4-imidazolecarboxamide (R04560, EC 2.1.2.3). Catalysed by phosphoribosylaminoimidazolecarboxamide formyltransferase / IMP cyclohydrolase: purH (CSW63_02000).
(11) 1-(5'-Phosphoribosyl)-5-formamido-4-imidazolecarboxamide <=> IMP. IMP + H2O <=> 1-(5'-Phosphoribosyl)-5-formamido-4-imidazolecarboxamide (R01127, EC 3.5.4.10). Catalysed by phosphoribosylaminoimidazolecarboxamide formyltransferase / IMP cyclohydrolase: purH.

Lysine biosynthesis, succinyl-DAP pathway, aspartate => lysine (module M00016, complete in this genome)
(1) L-Aspartate <=> 4-Phospho-L-aspartate. ATP + L-Aspartate <=> ADP + 4-Phospho-L-aspartate (R00480, EC 2.7.2.4). Catalysed by aspartate kinase: CSW63_18935.
(2) 4-Phospho-L-aspartate <=> L-Aspartate 4-semialdehyde. L-Aspartate 4-semialdehyde + Orthophosphate + NADP+ <=> 4-Phospho-L-aspartate + NADPH + H+ (R02291, EC 1.2.1.11). Catalysed by aspartate-semialdehyde dehydrogenase: CSW63_02625, CSW63_21295.
(3) L-Aspartate 4-semialdehyde <=> (2S,4S)-4-Hydroxy-2,3,4,5-tetrahydrodipicolinate. L-Aspartate 4-semialdehyde + Pyruvate <=> (2S,4S)-4-Hydroxy-2,3,4,5-tetrahydrodipicolinate + H2O (R10147, EC 4.3.3.7). Catalysed by 4-hydroxy-tetrahydrodipicolinate synthase: CSW63_09285.
(4) (2S,4S)-4-Hydroxy-2,3,4,5-tetrahydrodipicolinate <=> 2,3,4,5-Tetrahydrodipicolinate. 2,3,4,5-Tetrahydrodipicolinate + NAD+ + H2O <=> (2S,4S)-4-Hydroxy-2,3,4,5-tetrahydrodipicolinate + NADH + H+ (R04198, EC 1.17.1.8). Catalysed by 4-hydroxy-tetrahydrodipicolinate reductase: CSW63_22075. Alternatively: 2,3,4,5-Tetrahydrodipicolinate + NADP+ + H2O <=> (2S,4S)-4-Hydroxy-2,3,4,5-tetrahydrodipicolinate + NADPH + H+ (R04199, EC 1.17.1.8). Catalysed by 4-hydroxy-tetrahydrodipicolinate reductase: CSW63_22075.
(5) 2,3,4,5-Tetrahydrodipicolinate <=> N-Succinyl-2-L-amino-6-oxoheptanedioate. Succinyl-CoA + 2,3,4,5-Tetrahydrodipicolinate + H2O <=> CoA + N-Succinyl-2-L-amino-6-oxoheptanedioate (R04365, EC 2.3.1.117). Catalysed by 2,3,4,5-tetrahydropyridine-2,6-dicarboxylate N-succinyltransferase: dapD (CSW63_21150).
(6) N-Succinyl-2-L-amino-6-oxoheptanedioate <=> N-Succinyl-LL-2,6-diaminoheptanedioate. N-Succinyl-LL-2,6-diaminoheptanedioate + 2-Oxoglutarate <=> N-Succinyl-2-L-amino-6-oxoheptanedioate + L-Glutamate (R04475, EC 2.6.1.17). Catalysed by acetylornithine/N-succinyldiaminopimelate aminotransferase: CSW63_16130; N-succinyldiaminopimelate aminotransferase: CSW63_19535.
(7) N-Succinyl-LL-2,6-diaminoheptanedioate <=> LL-2,6-Diaminoheptanedioate. N-Succinyl-LL-2,6-diaminoheptanedioate + H2O <=> Succinate + LL-2,6-Diaminoheptanedioate (R02734, EC 3.5.1.18). Catalysed by succinyl-diaminopimelate desuccinylase: CSW63_21185.
(8) LL-2,6-Diaminoheptanedioate <=> meso-2,6-Diaminoheptanedioate (R02735, EC 5.1.1.7). Catalysed by diaminopimelate epimerase: CSW63_22790.
(9) meso-2,6-Diaminoheptanedioate <=> L-Lysine. meso-2,6-Diaminoheptanedioate <=> L-Lysine + CO2 (R00451, EC 4.1.1.20). Catalysed by diaminopimelate decarboxylase: lysA (CSW63_15940).

Leucine degradation, leucine => acetoacetate + acetyl-CoA (module M00036, complete in this genome)
(1) L-Leucine <=> 4-Methyl-2-oxopentanoate. L-Leucine + 2-Oxoglutarate <=> 4-Methyl-2-oxopentanoate + L-Glutamate (R01090, EC 2.6.1.42). Catalysed by branched-chain amino acid aminotransferase: CSW63_06680, CSW63_06805.
(2) 4-Methyl-2-oxopentanoate + Enzyme N6-(lipoyl)lysine => [Dihydrolipoyllysine-residue (2-methylpropanoyl)transferase] S-(3-methylbutanoyl)dihydrolipoyllysine. 4-Methyl-2-oxopentanoate + Thiamin diphosphate <=> 3-Methyl-1-hydroxybutyl-ThPP + CO2 (R07601, EC 1.2.4.4). Catalysed by 2-oxoisovalerate dehydrogenase E1 component subunit alpha: CSW63_00565; 2-oxoisovalerate dehydrogenase E1 component subunit beta: CSW63_00570. Then: 3-Methyl-1-hydroxybutyl-ThPP + Enzyme N6-(lipoyl)lysine <=> [Dihydrolipoyllysine-residue (2-methylpropanoyl)transferase] S-(3-methylbutanoyl)dihydrolipoyllysine + Thiamin diphosphate (R07602, EC 1.2.4.4). Catalysed by 2-oxoisovalerate dehydrogenase E1 component subunit alpha: CSW63_00565; 2-oxoisovalerate dehydrogenase E1 component subunit beta: CSW63_00570.
(3) [Dihydrolipoyllysine-residue (2-methylpropanoyl)transferase] S-(3-methylbutanoyl)dihydrolipoyllysine <=> 3-Methylbutanoyl-CoA + Enzyme N6-(dihydrolipoyl)lysine. 3-Methylbutanoyl-CoA + Enzyme N6-(dihydrolipoyl)lysine <=> CoA + [Dihydrolipoyllysine-residue (2-methylpropanoyl)transferase] S-(3-methylbutanoyl)dihydrolipoyllysine (R04097, EC 2.3.1.168). Catalysed by 2-oxoisovalerate dehydrogenase E2 component (dihydrolipoyl transacylase): CSW63_00575.
(4) Enzyme N6-(dihydrolipoyl)lysine <=> Enzyme N6-(lipoyl)lysine. Reaction R07618 (lpdA, CSW63_20835), as in step 6 of module M00009.
(5) From the product of step 3: 3-Methylbutanoyl-CoA <=> 3-Methylcrotonyl-CoA. 3-Methylbutanoyl-CoA + FAD <=> 3-Methylcrotonyl-CoA + FADH2 (R04095, EC 1.3.8.4, 1.3.8.7). Catalysed by acyl-CoA dehydrogenase: CSW63_00645, CSW63_00685, CSW63_02810, CSW63_05405, CSW63_08170, CSW63_16655; isovaleryl-CoA dehydrogenase: CSW63_00585, CSW63_15710.
(6) 3-Methylcrotonyl-CoA <=> 3-Methylglutaconyl-CoA. ATP + 3-Methylcrotonyl-CoA + HCO3- <=> ADP + Orthophosphate + 3-Methylglutaconyl-CoA (R04138, EC 6.4.1.4). Catalysed by 3-methylcrotonyl-CoA carboxylase alpha subunit: CSW63_00595, CSW63_15685; 3-methylcrotonyl-CoA carboxylase beta subunit: CSW63_00590, CSW63_15695.
(7) 3-Methylglutaconyl-CoA <=> (S)-3-Hydroxy-3-methylglutaryl-CoA. (S)-3-Hydroxy-3-methylglutaryl-CoA <=> 3-Methylglutaconyl-CoA + H2O (R02085, EC 4.2.1.18). Catalysed by methylglutaconyl-CoA hydratase: CSW63_15690.
(8) (S)-3-Hydroxy-3-methylglutaryl-CoA <=> Acetoacetate. (S)-3-Hydroxy-3-methylglutaryl-CoA <=> Acetyl-CoA + Acetoacetate (R01360, EC 4.1.3.4). Catalysed by hydroxymethylglutaryl-CoA lyase: CSW63_04365.

Deoxyribonucleotide biosynthesis, ADP/GDP/CDP/UDP => dATP/dGTP/dCTP/dUTP (module M00053, complete in this genome)
(1) ADP <=> dADP. dADP + Thioredoxin disulfide + H2O <=> Thioredoxin + ADP (R02017, EC 1.17.4.1). Catalysed by ribonucleoside-diphosphate reductase alpha chain: CSW63_02585, CSW63_12490; ribonucleoside-diphosphate reductase beta chain: CSW63_21260.
(2) dADP <=> dATP. ATP + dADP <=> ADP + dATP (R01137, EC 2.7.4.6). Catalysed by nucleoside-diphosphate kinase: CSW63_11880.
(3) New starting compound: GDP <=> dGDP. dGDP + Thioredoxin disulfide + H2O <=> GDP + Thioredoxin (R02019, EC 1.17.4.1). Catalysed by ribonucleoside-diphosphate reductase alpha chain: CSW63_02585, CSW63_12490; ribonucleoside-diphosphate reductase beta chain: CSW63_21260.
(4) dGDP <=> dGTP. ATP + dGDP <=> ADP + dGTP (R01857, EC 2.7.4.6). Catalysed by nucleoside-diphosphate kinase: CSW63_11880.
(5) New starting compound: CDP <=> dCDP. dCDP + Thioredoxin disulfide + H2O <=> Thioredoxin + CDP (R02024, EC 1.17.4.1). Catalysed by ribonucleoside-diphosphate reductase alpha chain: CSW63_02585, CSW63_12490; ribonucleoside-diphosphate reductase beta chain: CSW63_21260.
(6) dCDP <=> dCTP. ATP + dCDP <=> ADP + dCTP (R02326, EC 2.7.4.6). Catalysed by nucleoside-diphosphate kinase: CSW63_11880.
(7) New starting compound: UDP <=> dUDP. dUDP + Thioredoxin disulfide + H2O <=> Thioredoxin + UDP (R02018, EC 1.17.4.1). Catalysed by ribonucleoside-diphosphate reductase alpha chain: CSW63_02585, CSW63_12490; ribonucleoside-diphosphate reductase beta chain: CSW63_21260.
(8) dUDP <=> dUTP. ATP + dUDP <=> ADP + dUTP (R02331, EC 2.7.4.6). Catalysed by nucleoside-diphosphate kinase: CSW63_11880.

PreQ1 biosynthesis, GTP => 7-Aminomethyl-7-deazaguanine (module M00988, complete in this genome)
(1) GTP <=> Formamidopyrimidine nucleoside triphosphate. Reaction R00428 (folE), as in step 1 of module M00126.
(2) Formamidopyrimidine nucleoside triphosphate <=> 2,5-Diaminopyrimidine nucleoside triphosphate. Reaction R05046 (folE), as in step 2 of module M00126.
(3) 2,5-Diaminopyrimidine nucleoside triphosphate <=> 2,5-Diamino-6-(5'-triphosphoryl-3',4'-trihydroxy-2'-oxopentyl)-amino-4-oxopyrimidine. Reaction R05048 (folE), as in step 3 of module M00126.
(4) 2,5-Diamino-6-(5'-triphosphoryl-3',4'-trihydroxy-2'-oxopentyl)-amino-4-oxopyrimidine <=> 7,8-Dihydroneopterin 3'-triphosphate. Reaction R04639 (folE), as in step 4 of module M00126.
(5) 7,8-Dihydroneopterin 3'-triphosphate <=> 6-Carboxy-5,6,7,8-tetrahydropterin. 7,8-Dihydroneopterin 3'-triphosphate + H2O <=> 6-Carboxy-5,6,7,8-tetrahydropterin + Acetaldehyde + Triphosphate (R09959, EC 4.1.2.50). Catalysed by 6-pyruvoyltetrahydropterin/6-carboxytetrahydropterin synthase: CSW63_05750.
(6) 6-Carboxy-5,6,7,8-tetrahydropterin <=> 7-Carboxy-7-carbaguanine. 6-Carboxy-5,6,7,8-tetrahydropterin <=> 7-Carboxy-7-carbaguanine + Ammonia (R10002, EC 4.3.99.3). Catalysed by 7-carboxy-7-deazaguanine synthase: queE (CSW63_05745).
(7) 7-Carboxy-7-carbaguanine <=> 7-Cyano-7-carbaguanine. 2 ATP + Ammonia + 7-Carboxy-7-carbaguanine <=> 2 AMP + 2 Diphosphate + 7-Cyano-7-carbaguanine (R09978, EC 6.3.4.20). Catalysed by 7-cyano-7-deazaguanine synthase: queC (CSW63_05740).
(8) 7-Cyano-7-carbaguanine <=> 7-Aminomethyl-7-carbaguanine. 7-Aminomethyl-7-carbaguanine + 2 NADP+ <=> 7-Cyano-7-carbaguanine + 2 NADPH + 2 H+ (R07605, EC 1.7.1.13). Catalysed by 7-cyano-7-deazaguanine reductase: queF (CSW63_07405).

Shikimate pathway, phosphoenolpyruvate + erythrose-4P => chorismate (module M00022, complete in this genome)
(1) Phosphoenolpyruvate + D-Erythrose 4-phosphate <=> 2-Dehydro-3-deoxy-D-arabino-heptonate 7-phosphate. Phosphoenolpyruvate + D-Erythrose 4-phosphate + H2O <=> 2-Dehydro-3-deoxy-D-arabino-heptonate 7-phosphate + Orthophosphate (R01826, EC 2.5.1.54). Catalysed by 3-deoxy-7-phosphoheptulonate synthase: CSW63_13365, CSW63_16420.
(2) 2-Dehydro-3-deoxy-D-arabino-heptonate 7-phosphate <=> 3-Dehydroquinate. 2-Dehydro-3-deoxy-D-arabino-heptonate 7-phosphate <=> 3-Dehydroquinate + Orthophosphate (R03083, EC 4.2.3.4). Catalysed by 3-dehydroquinate synthase: CSW63_06415.
(3) 3-Dehydroquinate <=> 3-Dehydroshikimate. 3-Dehydroquinate <=> 3-Dehydroshikimate + H2O (R03084, EC 4.2.1.10). Catalysed by 3-dehydroquinate dehydratase II: aroQ (CSW63_12455).
(4) 3-Dehydroshikimate <=> Shikimate. Shikimate + NADP+ <=> 3-Dehydroshikimate + NADPH + H+ (R02413, EC 1.1.1.25). Catalysed by shikimate dehydrogenase: aroE (CSW63_23205).
(5) Shikimate <=> Shikimate 3-phosphate. ATP + Shikimate <=> ADP + Shikimate 3-phosphate (R02412, EC 2.7.1.71). Catalysed by shikimate kinase: CSW63_06420.
(6) Shikimate 3-phosphate <=> 5-O-(1-Carboxyvinyl)-3-phosphoshikimate. Phosphoenolpyruvate + Shikimate 3-phosphate <=> Orthophosphate + 5-O-(1-Carboxyvinyl)-3-phosphoshikimate (R03460, EC 2.5.1.19). Catalysed by 3-phosphoshikimate 1-carboxyvinyltransferase: aroA (CSW63_22310).
(7) 5-O-(1-Carboxyvinyl)-3-phosphoshikimate <=> Chorismate. 5-O-(1-Carboxyvinyl)-3-phosphoshikimate <=> Chorismate + Orthophosphate (R01714, EC 4.2.3.5). Catalysed by chorismate synthase: CSW63_05765.

UDP-MurNAc biosynthesis, Fru-6P => UDP-MurNAc (module M00995, complete in this genome)
(1) D-Fructose 6-phosphate <=> D-Glucosamine 6-phosphate. L-Glutamine + D-Fructose 6-phosphate <=> L-Glutamate + D-Glucosamine 6-phosphate (R00768, EC 2.6.1.16). Catalysed by glutamine---fructose-6-phosphate transaminase (isomerizing): CSW63_03505, CSW63_15025, glmS (CSW63_22000).
(2) D-Glucosamine 6-phosphate <=> alpha-D-Glucosamine 1-phosphate. alpha-D-Glucosamine 1-phosphate <=> D-Glucosamine 6-phosphate (R02060, EC 5.4.2.10). Catalysed by phosphoglucosamine mutase: CSW63_22005.
(3) alpha-D-Glucosamine 1-phosphate <=> N-Acetyl-alpha-D-glucosamine 1-phosphate. Acetyl-CoA + alpha-D-Glucosamine 1-phosphate <=> CoA + N-Acetyl-alpha-D-glucosamine 1-phosphate (R05332, EC 2.3.1.157). Catalysed by bifunctional UDP-N-acetylglucosamine pyrophosphorylase / glucosamine-1-phosphate N-acetyltransferase: glmU (CSW63_16440).
(4) N-Acetyl-alpha-D-glucosamine 1-phosphate <=> UDP-N-acetyl-alpha-D-glucosamine. UTP + N-Acetyl-alpha-D-glucosamine 1-phosphate <=> Diphosphate + UDP-N-acetyl-alpha-D-glucosamine (R00416, EC 2.7.7.23). Catalysed by bifunctional UDP-N-acetylglucosamine pyrophosphorylase / glucosamine-1-phosphate N-acetyltransferase: glmU.
(5) UDP-N-acetyl-alpha-D-glucosamine <=> UDP-N-acetyl-3-(1-carboxyvinyl)-D-glucosamine. Phosphoenolpyruvate + UDP-N-acetyl-alpha-D-glucosamine <=> UDP-N-acetyl-3-(1-carboxyvinyl)-D-glucosamine + Orthophosphate (R00660, EC 2.5.1.7). Catalysed by UDP-N-acetylglucosamine 1-carboxyvinyltransferase: murA (CSW63_16760).
(6) UDP-N-acetyl-3-(1-carboxyvinyl)-D-glucosamine <=> UDP-N-acetylmuramate. UDP-N-acetylmuramate + NAD+ <=> UDP-N-acetyl-3-(1-carboxyvinyl)-D-glucosamine + NADH + H+ (R03191, EC 1.3.1.98). Catalysed by UDP-N-acetylmuramate dehydrogenase: murB (CSW63_07960). Alternatively: UDP-N-acetylmuramate + NADP+ <=> UDP-N-acetyl-3-(1-carboxyvinyl)-D-glucosamine + NADPH + H+ (R03192, EC 1.3.1.98). Catalysed by UDP-N-acetylmuramate dehydrogenase: murB.

Tryptophan biosynthesis, chorismate => tryptophan (module M00023, complete in this genome)
(1) Chorismate <=> Anthranilate. Chorismate + Ammonia <=> Anthranilate + Pyruvate + H2O (R00985, EC 4.1.3.27). Catalysed by anthranilate synthase component I: trpE (CSW63_12520); anthranilate synthase component II: CSW63_12530. Alternatively: Chorismate + L-Glutamine <=> Anthranilate + Pyruvate + L-Glutamate (R00986, EC 4.1.3.27). Catalysed by anthranilate synthase component I: trpE; anthranilate synthase component II: CSW63_12530.
(2) Anthranilate <=> N-(5-Phospho-D-ribosyl)anthranilate. N-(5-Phospho-D-ribosyl)anthranilate + Diphosphate <=> Anthranilate + 5-Phospho-alpha-D-ribose 1-diphosphate (R01073, EC 2.4.2.18). Catalysed by anthranilate phosphoribosyltransferase: trpD (CSW63_12535).
(3) N-(5-Phospho-D-ribosyl)anthranilate <=> 1-(2-Carboxyphenylamino)-1-deoxy-D-ribulose 5-phosphate (R03509, EC 5.3.1.24). Catalysed by phosphoribosylanthranilate isomerase: CSW63_02265.
(4) 1-(2-Carboxyphenylamino)-1-deoxy-D-ribulose 5-phosphate <=> Indoleglycerol phosphate. 1-(2-Carboxyphenylamino)-1-deoxy-D-ribulose 5-phosphate <=> Indoleglycerol phosphate + CO2 + H2O (R03508, EC 4.1.1.48). Catalysed by indole-3-glycerol phosphate synthase: trpC (CSW63_12540).
(5) Indoleglycerol phosphate <=> L-Tryptophan. L-Serine + Indoleglycerol phosphate <=> L-Tryptophan + D-Glyceraldehyde 3-phosphate + H2O (R02722, EC 4.2.1.20). Catalysed by tryptophan synthase alpha chain: CSW63_02275; tryptophan synthase beta chain: trpB (CSW63_02270).

Ornithine biosynthesis, glutamate => ornithine (module M00028, complete in this genome)
(1) L-Glutamate <=> N-Acetyl-L-glutamate. Acetyl-CoA + L-Glutamate <=> CoA + N-Acetyl-L-glutamate (R00259, EC 2.3.1.1). Catalysed by glutamate N-acetyltransferase / amino-acid N-acetyltransferase: argJ (CSW63_06115); N-acetylglutamate synthase: CSW63_15920.
(2) N-Acetyl-L-glutamate <=> N-Acetyl-L-glutamate 5-phosphate. ATP + N-Acetyl-L-glutamate <=> ADP + N-Acetyl-L-glutamate 5-phosphate (R02649, EC 2.7.2.8). Catalysed by acetylglutamate kinase: argB (CSW63_21140).
(3) N-Acetyl-L-glutamate 5-phosphate <=> N-Acetyl-L-glutamate 5-semialdehyde. N-Acetyl-L-glutamate 5-semialdehyde + Orthophosphate + NADP+ <=> N-Acetyl-L-glutamate 5-phosphate + NADPH + H+ (R03443, EC 1.2.1.38). Catalysed by N-acetyl-gamma-glutamyl-phosphate reductase: argC (CSW63_13865).
(4) N-Acetyl-L-glutamate 5-semialdehyde <=> N-Acetylornithine. N-Acetylornithine + 2-Oxoglutarate <=> N-Acetyl-L-glutamate 5-semialdehyde + L-Glutamate (R02283, EC 2.6.1.11). Catalysed by acetylornithine/N-succinyldiaminopimelate aminotransferase: CSW63_16130.
(5) N-Acetylornithine <=> L-Ornithine. N-Acetylornithine + H2O <=> Acetate + L-Ornithine (R00669, EC 3.5.1.16). Catalysed by acetylornithine deacetylase: argE (CSW63_22520). Alternatively: N-Acetylornithine + L-Glutamate <=> L-Ornithine + N-Acetyl-L-glutamate (R02282, EC 2.3.1.35). Catalysed by glutamate N-acetyltransferase / amino-acid N-acetyltransferase: argJ.

Glycolysis, core module involving three-carbon compounds (module M00002, complete in this genome)
(1) Glycerone phosphate <=> D-Glyceraldehyde 3-phosphate. D-Glyceraldehyde 3-phosphate <=> Glycerone phosphate (R01015, EC 5.3.1.1). Catalysed by triosephosphate isomerase (TIM): CSW63_12510.
(2) D-Glyceraldehyde 3-phosphate <=> 3-Phospho-D-glyceroyl phosphate. D-Glyceraldehyde 3-phosphate + Orthophosphate + NAD+ <=> 3-Phospho-D-glyceroyl phosphate + NADH + H+ (R01061, EC 1.2.1.12). Catalysed by glyceraldehyde 3-phosphate dehydrogenase (phosphorylating): gap (CSW63_11165), gap (CSW63_19970).
(3) 3-Phospho-D-glyceroyl phosphate <=> 3-Phospho-D-glycerate. ATP + 3-Phospho-D-glycerate <=> ADP + 3-Phospho-D-glyceroyl phosphate (R01512, EC 2.7.2.3). Catalysed by phosphoglycerate kinase: pgk (CSW63_19975).
(4) 3-Phospho-D-glycerate <=> 2-Phospho-D-glycerate. 2-Phospho-D-glycerate <=> 3-Phospho-D-glycerate (R01518, EC 5.4.2.11). Catalysed by 2,3-bisphosphoglycerate-dependent phosphoglycerate mutase: CSW63_16220.
(5) 2-Phospho-D-glycerate <=> Phosphoenolpyruvate. 2-Phospho-D-glycerate <=> Phosphoenolpyruvate + H2O (R00658, EC 4.2.1.11). Catalysed by enolase 1/2/3: CSW63_12000.
(6) Phosphoenolpyruvate <=> Pyruvate. ATP + Pyruvate <=> ADP + Phosphoenolpyruvate (R00200, EC 2.7.1.40). Catalysed by pyruvate kinase: pyk (CSW63_10130).

NAD biosynthesis, aspartate => quinolinate => NAD (module M00115, complete in this genome)
(1) L-Aspartate <=> Iminoaspartate. L-Aspartate + Oxygen <=> Iminoaspartate + Hydrogen peroxide (R00481, EC 1.4.3.16). Catalysed by L-aspartate oxidase: CSW63_06890.
(2) Iminoaspartate <=> Quinolinate. Quinolinate + 2 H2O + Orthophosphate <=> Iminoaspartate + Glycerone phosphate (R04292, EC 2.5.1.72). Catalysed by quinolinate synthase: nadA (CSW63_06895).
(3) Quinolinate <=> Nicotinate D-ribonucleotide. Nicotinate D-ribonucleotide + Diphosphate + CO2 <=> Quinolinate + 5-Phospho-alpha-D-ribose 1-diphosphate (R03348, EC 2.4.2.19). Catalysed by nicotinate-nucleotide pyrophosphorylase (carboxylating): nadC (CSW63_06875).
(4) Nicotinate D-ribonucleotide <=> Deamino-NAD+. ATP + Nicotinate D-ribonucleotide <=> Diphosphate + Deamino-NAD+ (R03005, EC 2.7.7.18). Catalysed by nicotinate-nucleotide adenylyltransferase: CSW63_02915.
(5) Deamino-NAD+ <=> NAD+. ATP + Deamino-NAD+ + Ammonia <=> AMP + Diphosphate + NAD+ (R00189, EC 6.3.1.5). Catalysed by NAD+ synthase: CSW63_11085. Alternatively: ATP + Deamino-NAD+ + L-Glutamine + H2O <=> AMP + Diphosphate + NAD+ + L-Glutamate (R00257, EC 6.3.5.1). Catalysed by NAD+ synthase (glutamine-hydrolysing): CSW63_22450.

Threonine biosynthesis, aspartate => homoserine => threonine (module M00018, complete in this genome)
(1) L-Aspartate <=> 4-Phospho-L-aspartate. Reaction R00480 (CSW63_18935), as in step 1 of module M00016.
(2) 4-Phospho-L-aspartate <=> L-Aspartate 4-semialdehyde. Reaction R02291 (CSW63_02625, CSW63_21295), as in step 2 of module M00016.
(3) L-Aspartate 4-semialdehyde <=> L-Homoserine. L-Homoserine + NAD+ <=> L-Aspartate 4-semialdehyde + NADH + H+ (R01773, EC 1.1.1.3). Catalysed by homoserine dehydrogenase: CSW63_13840. Alternatively: L-Homoserine + NADP+ <=> L-Aspartate 4-semialdehyde + NADPH + H+ (R01775, EC 1.1.1.3). Catalysed by homoserine dehydrogenase: CSW63_13840.
(4) L-Homoserine <=> O-Phospho-L-homoserine. ATP + L-Homoserine <=> ADP + O-Phospho-L-homoserine (R01771, EC 2.7.1.39). Catalysed by homoserine kinase type II: thrB (CSW63_03200).
(5) O-Phospho-L-homoserine <=> L-Threonine. O-Phospho-L-homoserine + H2O <=> L-Threonine + Orthophosphate (R01466, EC 4.2.3.1). Catalysed by threonine synthase: CSW63_03100.

Pyrimidine deoxyribonucleotide biosynthesis, UDP => dTTP (module M00938, complete in this genome)
(1) UDP <=> dUDP. Reaction R02018 (CSW63_02585, CSW63_12490, CSW63_21260), as in step 7 of module M00053.
(2) dUDP <=> dUTP. Reaction R02331 (CSW63_11880), as in step 8 of module M00053.
(3) dUTP <=> dUMP. dUTP + H2O <=> dUMP + Diphosphate (R02100, EC 3.6.1.23). Catalysed by dUTP diphosphatase: CSW63_22930.
(4) dUMP <=> dTMP. dUMP + 5,10-Methylenetetrahydrofolate <=> Dihydrofolate + dTMP (R02101, EC 2.1.1.45). Catalysed by thymidylate synthase: CSW63_09720, CSW63_14500.
(5) dTMP <=> dTDP. ATP + dTMP <=> ADP + dTDP (R02094, EC 2.7.4.9). Catalysed by dTMP kinase: CSW63_12215.
(6) dTDP <=> dTTP. ATP + dTDP <=> ADP + dTTP (R02093, EC 2.7.4.6). Catalysed by nucleoside-diphosphate kinase: CSW63_11880.

Adenine ribonucleotide degradation, AMP => Urate (module M00958, complete in this genome)
(1) AMP <=> IMP. Reaction R00181.
(2) IMP <=> Inosine. IMP + H2O <=> Inosine + Orthophosphate (R01126, EC 3.1.3.5). Catalysed by 5'/3'-nucleotidase: surE (CSW63_10415).
(3) From the substrate of step 1: AMP <=> Adenosine. AMP + H2O <=> Adenosine + Orthophosphate (R00183, EC 3.1.3.5). Catalysed by 5'/3'-nucleotidase: surE.
(4) Adenosine <=> Inosine. Adenosine + H2O <=> Inosine + Ammonia (R01560, EC 3.5.4.4). Catalysed by purine-nucleoside/S-methyl-5'-thioadenosine phosphorylase / adenosine deaminase: pgeF (CSW63_04465).
(5) Inosine <=> Hypoxanthine. Inosine + Orthophosphate <=> Hypoxanthine + alpha-D-Ribose 1-phosphate (R01863, EC 2.4.2.1). Catalysed by purine-nucleoside/S-methyl-5'-thioadenosine phosphorylase / adenosine deaminase: pgeF.
(6) Hypoxanthine <=> Xanthine. Hypoxanthine + NAD+ + H2O <=> Xanthine + NADH + H+ (R01768, EC 1.17.1.4). Catalysed by xanthine dehydrogenase small subunit: xdhA (CSW63_07625); xanthine dehydrogenase large subunit: xdhB (CSW63_07630).
(7) Xanthine <=> Urate. Xanthine + NAD+ + H2O <=> Urate + NADH + H+ (R02103, EC 1.17.1.4). Catalysed by xanthine dehydrogenase small subunit: xdhA; xanthine dehydrogenase large subunit: xdhB.

Guanine ribonucleotide biosynthesis, IMP => GDP,GTP (module M00050, complete in this genome)
(1) IMP <=> Xanthosine 5'-phosphate. IMP + NAD+ + H2O <=> Xanthosine 5'-phosphate + NADH + H+ (R01130, EC 1.1.1.205). Catalysed by IMP dehydrogenase: guaB (CSW63_10980).
(2) Xanthosine 5'-phosphate <=> GMP. ATP + Xanthosine 5'-phosphate + Ammonia <=> AMP + Diphosphate + GMP (R01230, EC 6.3.5.2). Catalysed by GMP synthase (glutamine-hydrolysing): CSW63_10995. Alternatively: ATP + Xanthosine 5'-phosphate + L-Glutamine + H2O <=> AMP + Diphosphate + GMP + L-Glutamate (R01231, EC 6.3.5.2). Catalysed by GMP synthase (glutamine-hydrolysing): CSW63_10995.
(3) GMP <=> GDP. ATP + GMP <=> ADP + GDP (R00332, EC 2.7.4.8). Catalysed by guanylate kinase: CSW63_11800.
(4) GDP <=> GTP. ATP + GDP <=> ADP + GTP (R00330, EC 2.7.4.6). Catalysed by nucleoside-diphosphate kinase: CSW63_11880.

Pyrimidine ribonucleotide biosynthesis, UMP => UDP/UTP,CDP/CTP (module M00052, complete in this genome)
(1) UMP <=> UDP. ATP + UMP <=> ADP + UDP (R00158, EC 2.7.4.22). Catalysed by uridylate kinase: CSW63_12650.
(2) UDP <=> UTP. ATP + UDP <=> ADP + UTP (R00156, EC 2.7.4.6). Catalysed by nucleoside-diphosphate kinase: CSW63_11880.
(3) UTP <=> CTP. ATP + UTP + Ammonia <=> ADP + Orthophosphate + CTP (R00571, EC 6.3.4.2). Catalysed by CTP synthase: CSW63_11980. Alternatively: ATP + UTP + L-Glutamine + H2O <=> ADP + Orthophosphate + CTP + L-Glutamate (R00573, EC 6.3.4.2). Catalysed by CTP synthase: CSW63_11980.
(4) CTP <=> CDP. ATP + CDP <=> ADP + CTP (R00570, EC 2.7.4.6). Catalysed by nucleoside-diphosphate kinase: CSW63_11880.

Glucuronate degradation, glucuronate => pyruvate + glyceraldehyde-3P (module M00061, complete in this genome)
(1) D-Glucuronate <=> D-Fructuronate (R01482, EC 5.3.1.12). Catalysed by glucuronate isomerase: CSW63_15355.
(2) D-Fructuronate <=> D-Mannonate. D-Mannonate + NAD+ <=> D-Fructuronate + NADH + H+ (R02454, EC 1.1.1.57). Catalysed by fructuronate reductase: CSW63_15370.
(3) D-Mannonate <=> 2-Dehydro-3-deoxy-D-gluconate. D-Mannonate <=> 2-Dehydro-3-deoxy-D-gluconate + H2O (R05606, EC 4.2.1.8). Catalysed by mannonate dehydratase: CSW63_07315, CSW63_15040.
(4) 2-Dehydro-3-deoxy-D-gluconate <=> 2-Dehydro-3-deoxy-6-phospho-D-gluconate. ATP + 2-Dehydro-3-deoxy-D-gluconate <=> ADP + 2-Dehydro-3-deoxy-6-phospho-D-gluconate (R01541, EC 2.7.1.45). Catalysed by 2-dehydro-3-deoxygluconokinase: CSW63_15325.
(5) 2-Dehydro-3-deoxy-6-phospho-D-gluconate <=> Pyruvate + D-Glyceraldehyde 3-phosphate. 2-Dehydro-3-deoxy-6-phospho-D-gluconate <=> D-Glyceraldehyde 3-phosphate + Pyruvate (R05605, EC 4.1.2.14). Catalysed by 2-dehydro-3-deoxyphosphogluconate aldolase / (4S)-4-hydroxy-2-oxoglutarate aldolase: CSW63_15330.

Tyrosine degradation, tyrosine => homogentisate (module M00044, complete in this genome)
(1) L-Tyrosine <=> 3-(4-Hydroxyphenyl)pyruvate. L-Tyrosine + 2-Oxoglutarate <=> 3-(4-Hydroxyphenyl)pyruvate + L-Glutamate (R00734, EC 2.6.1.1, 2.6.1.57, 2.6.1.9). Catalysed by aspartate aminotransferase: CSW63_10555; histidinol-phosphate aminotransferase: CSW63_15995, CSW63_17220; aromatic-amino-acid transaminase: CSW63_08030.
(2) 3-(4-Hydroxyphenyl)pyruvate <=> Homogentisate. 3-(4-Hydroxyphenyl)pyruvate + Oxygen <=> Homogentisate + CO2 (R02521, EC 1.13.11.27). Catalysed by 4-hydroxyphenylpyruvate dioxygenase: hppD (CSW63_08035).
(3) Homogentisate <=> 4-Maleylacetoacetate. Homogentisate + Oxygen <=> 4-Maleylacetoacetate (R02519, EC 1.13.11.5). Catalysed by homogentisate 1,2-dioxygenase: hmgA (CSW63_08040).
(4) 4-Maleylacetoacetate <=> 4-Fumarylacetoacetate (R03181, EC 5.2.1.2). Catalysed by maleylacetoacetate isomerase: maiA (CSW63_22190).
(5) 4-Fumarylacetoacetate <=> Acetoacetate + Fumarate. Acetoacetate + Fumarate <=> 4-Fumarylacetoacetate + H2O (R01364, EC 3.7.1.2). Catalysed by fumarylacetoacetate (FAA) hydrolase: CSW63_08045.

Histidine degradation, histidine => N-formiminoglutamate => glutamate (module M00045, complete in this genome)
(1) L-Histidine <=> Urocanate. L-Histidine <=> Urocanate + Ammonia (R01168, EC 4.3.1.3). Catalysed by histidine ammonia-lyase: hutH (CSW63_18350).
(2) Urocanate <=> 4-Imidazolone-5-propanoate. 4-Imidazolone-5-propanoate <=> Urocanate + H2O (R02914, EC 4.2.1.49). Catalysed by urocanate hydratase: CSW63_18360.
(3) 4-Imidazolone-5-propanoate <=> N-Formimino-L-glutamate. 4-Imidazolone-5-propanoate + H2O <=> N-Formimino-L-glutamate (R02288, EC 3.5.2.7). Catalysed by imidazolonepropionase: CSW63_18345.
(4) N-Formimino-L-glutamate <=> N-Formyl-L-glutamate. N-Formimino-L-glutamate + H2O <=> N-Formyl-L-glutamate + Ammonia (R02286, EC 3.5.3.13). Catalysed by formimidoylglutamate deiminase: CSW63_18340.
(5) N-Formyl-L-glutamate <=> L-Glutamate. N-Formyl-L-glutamate + H2O <=> Formate + L-Glutamate (R00525, EC 3.5.1.68). Catalysed by N-formylglutamate deformylase: hutG (CSW63_18355).

Pentose phosphate pathway, non-oxidative phase, fructose-6P => ribose-5P (module M00007, complete in this genome)
(1) D-Fructose 6-phosphate + D-Glyceraldehyde 3-phosphate <=> D-Erythrose 4-phosphate + D-Xylulose 5-phosphate (R01067, EC 2.2.1.1). Catalysed by transketolase: tkt (CSW63_22455).
(2) D-Erythrose 4-phosphate + D-Fructose 6-phosphate <=> Sedoheptulose 7-phosphate + D-Glyceraldehyde 3-phosphate. Sedoheptulose 7-phosphate + D-Glyceraldehyde 3-phosphate <=> D-Erythrose 4-phosphate + D-Fructose 6-phosphate (R08575, EC 2.2.1.2). Catalysed by transaldolase: fsa (CSW63_22425).
(3) Sedoheptulose 7-phosphate + D-Glyceraldehyde 3-phosphate <=> D-Ribose 5-phosphate + D-Xylulose 5-phosphate (R01641, EC 2.2.1.1). Catalysed by transketolase: tkt.
(4) D-Xylulose 5-phosphate <=> D-Ribulose 5-phosphate. D-Ribulose 5-phosphate <=> D-Xylulose 5-phosphate (R01529, EC 5.1.3.1). Catalysed by ribulose-phosphate 3-epimerase: CSW63_02025.
(5) D-Ribulose 5-phosphate <=> D-Ribose 5-phosphate. D-Ribose 5-phosphate <=> D-Ribulose 5-phosphate (R01056, EC 5.3.1.6). Catalysed by ribose 5-phosphate isomerase A: rpiA (CSW63_16435); ribose 5-phosphate isomerase B: rpiB (CSW63_12110).

Coenzyme A biosynthesis, pantothenate => CoA (module M00120, complete in this genome)
(1) Pantothenate <=> D-4'-Phosphopantothenate. ATP + Pantothenate <=> ADP + D-4'-Phosphopantothenate (R03018, EC 2.7.1.33). Catalysed by type III pantothenate kinase: CSW63_12725.
(2) D-4'-Phosphopantothenate <=> (R)-4'-Phosphopantothenoyl-L-cysteine. CTP + D-4'-Phosphopantothenate + L-Cysteine <=> CMP + Diphosphate + (R)-4'-Phosphopantothenoyl-L-cysteine (R04231, EC 6.3.2.5). Catalysed by phosphopantothenoylcysteine decarboxylase / phosphopantothenate---cysteine ligase: coaBC (CSW63_22925).
(3) (R)-4'-Phosphopantothenoyl-L-cysteine <=> Pantetheine 4'-phosphate. (R)-4'-Phosphopantothenoyl-L-cysteine <=> Pantetheine 4'-phosphate + CO2 (R03269, EC 4.1.1.36). Catalysed by phosphopantothenoylcysteine decarboxylase / phosphopantothenate---cysteine ligase: coaBC.
(4) Pantetheine 4'-phosphate <=> Dephospho-CoA. ATP + Pantetheine 4'-phosphate <=> Diphosphate + Dephospho-CoA (R03035, EC 2.7.7.3). Catalysed by pantetheine-phosphate adenylyltransferase: CSW63_10820.
(5) Dephospho-CoA <=> CoA. ATP + Dephospho-CoA <=> ADP + CoA (R00130, EC 2.7.1.24). Catalysed by dephospho-CoA kinase: CSW63_23210.

Biotin biosynthesis, pimeloyl-ACP/CoA => biotin (module M00123, complete in this genome)
(1) Pimeloyl-[acyl-carrier protein] <=> 8-Amino-7-oxononanoate. Pimeloyl-[acyl-carrier protein] + L-Alanine <=> 8-Amino-7-oxononanoate + Acyl-carrier protein + CO2 (R10124, EC 2.3.1.47). Catalysed by 8-amino-7-oxononanoate synthase: bioF (CSW63_10790).
(2) New starting compound: Pimeloyl-CoA <=> 8-Amino-7-oxononanoate. Pimeloyl-CoA + L-Alanine <=> 8-Amino-7-oxononanoate + CoA + CO2 (R03210, EC 2.3.1.47). Catalysed by 8-amino-7-oxononanoate synthase: bioF.
(3) 8-Amino-7-oxononanoate <=> 7,8-Diaminononanoate. S-Adenosyl-L-methionine + 8-Amino-7-oxononanoate <=> S-Adenosyl-4-methylthio-2-oxobutanoate + 7,8-Diaminononanoate (R03231, EC 2.6.1.62). Catalysed by adenosylmethionine---8-amino-7-oxononanoate aminotransferase: CSW63_10795.
(4) 7,8-Diaminononanoate <=> Dethiobiotin. ATP + 7,8-Diaminononanoate + CO2 <=> ADP + Orthophosphate + Dethiobiotin (R03182, EC 6.3.3.3). Catalysed by dethiobiotin synthetase: bioD (CSW63_10785).
